AGORA2 Porphyromonas asaccharolytica DSM 20707: Thiamine metabolism
Organism: Porphyromonas asaccharolytica DSM 20707
11 reactions and 8 genes.
Reactions are grouped by the subsystem they have in other AGORA2 strains.

1. 4-amino-2-methyl-5-phosphomethylpyrimidine synthetase
   5-amino-1-(5-phospho-D-ribosyl)imidazole + H2O + NAD+ → 4-Amino-2-methyl-5-phosphomethylpyrimidine + 2 Formate + 3 H+ + NADH  (cytoplasm)
   Genes: 879243.3.peg.970
   MetaNetX MNXR68362

2. phosphomethylpyrimidine kinase, EC 2.7.4.7
   4-Amino-2-methyl-5-phosphomethylpyrimidine + ATP → 2-Methyl-4-amino-5-hydroxymethylpyrimidine diphosphate + ADP  (cytoplasm)
   Genes: 879243.3.969_5_18.peg
   MetaNetX MNXR69768

3. thiamine-phosphate diphosphorylase, EC 2.5.1.3
   2-Methyl-4-amino-5-hydroxymethylpyrimidine diphosphate + 4-Methyl-5-(2-phosphoethyl)-thiazole + H+ → Diphosphate + Thiamin monophosphate  (cytoplasm)
   Genes: 879243.3.peg.969
   MetaNetX MNXR55960

4. thiamine-phosphate kinase, EC 2.7.4.16
   ATP + Thiamin monophosphate → ADP + Thiamine diphosphate  (cytoplasm)
   Genes: g.3543.peg.82

5. Thiamine-phosphate diphosphorylase
   2-Methyl-4-amino-5-hydroxymethylpyrimidine diphosphate + 4-Methyl-5-[2-(phosphonooxy)ethyl]-1,3-thiazole-2-carboxylate + 2 H+ ⇌ CO2 + Diphosphate + Thiamin monophosphate  (cytoplasm)
   Genes: 879243.3.969_5_18.peg

6. 4-amino-2-methyl-5-phosphomethylpyrimidine synthetase
   5-amino-1-(5-phospho-D-ribosyl)imidazole + S-Adenosyl-L-methionine → 4-Amino-2-methyl-5-phosphomethylpyrimidine + carbon monoxide + 5-Deoxyadenosine + Formate + 2 H+ + L-methionine  (cytoplasm)
   Genes: 879243.3.970_16.peg

7. Thiazole synthase
   1-deoxy-D-xylulose 5-phosphate + Iminoglycine + Thiocarboxy-[ThiS protein] ⇌ 2-[(2R,5Z)-2-Carboxy-4-methylthiazol-5(2H)-ylidene]ethyl phosphate + 2 H2O + H+ + [ThiS protein]  (cytoplasm)
   Genes: 879243.3.968.peg

8. thiazole phosphate synthesis
   ATP + L-cysteine + 1-deoxy-D-xylulose 5-phosphate + L-tyrosine → 4-Hydroxy-benzyl alcohol + 4-Methyl-5-(2-phosphoethyl)-thiazole + L-alanine + AMP + CO2 + H2O + H+ + Diphosphate  (cytoplasm)
   Genes: 879243.3.peg.968
   MetaNetX MNXR69971

9. thiamine kinase, EC 2.7.1.89
   ATP + Thiamin → ADP + H+ + Thiamin monophosphate  (cytoplasm)

10. thiaminase, EC 3.5.99.2
   H2O + Thiamin → 4-Amino-5-hydroxymethyl-2-methylpyrimidine + 4-Methyl-5-(2-hydroxyethyl)-thiazole + H+  (cytoplasm)
   Genes: g.3543.peg.632
   MetaNetX MNXR5106

11. hydroxymethylpyrimidine kinase (ATP), EC 2.7.1.49
   4-Amino-5-hydroxymethyl-2-methylpyrimidine + ATP → 4-Amino-2-methyl-5-phosphomethylpyrimidine + ADP + H+  (cytoplasm)
   Genes: 879243.3.peg.969
   MetaNetX MNXR2985